# Oxidative phosphorylation - Proteus sp. NMG38-2
KEGG pathway pron00190
Organism: Proteus sp. NMG38-2 (Prokaryotes > Bacteria > Enterobacteria > Proteus)
Derived from the reference map by orthology, which does not show that the pathway is active here.
Only part of this genome's gene assignments is listed here.
Class: Metabolism > Energy metabolism

## Reactions
Succinate + Quinone => Fumarate + Hydroquinone. Quinone + Succinate <=> Hydroquinone + Fumarate (R02164, EC 1.3.5.1). Catalysed by succinate dehydrogenase flavoprotein subunit: sdhA (LG402_05575); succinate dehydrogenase iron-sulfur subunit: LG402_05580; succinate dehydrogenase membrane anchor subunit: sdhD (LG402_05570); succinate dehydrogenase flavoprotein subunit: frdA (LG402_02390); succinate dehydrogenase subunit C: frdC (LG402_02380); succinate dehydrogenase subunit D: frdD (LG402_02375).
Ubiquinone + NADH + H+ => Ubiquinol + NAD+. Ubiquinone + NADH + H+ + 4 H+ <=> Ubiquinol + NAD+ + 4 H+ (R11945, EC 7.1.1.2). Catalysed by NADH-quinone oxidoreductase subunit E: nuoE (LG402_13235); NADH-quinone oxidoreductase subunit F: nuoF (LG402_13230); NADH-quinone oxidoreductase subunit G: nuoG (LG402_13225); NADH-quinone oxidoreductase subunit H: nuoH (LG402_13220); NADH-quinone oxidoreductase subunit I: nuoI (LG402_13215); NADH-quinone oxidoreductase subunit J: nuoJ (LG402_13210); NADH-quinone oxidoreductase subunit K: nuoK (LG402_13205); NADH-quinone oxidoreductase subunit L: nuoL (LG402_13200); NADH-quinone oxidoreductase subunit M: nuoM (LG402_13195); NADH-quinone oxidoreductase subunit N: nuoN (LG402_13190).

## Other genes on the map
cydX (LG402_05615): cytochrome bd-I ubiquinol oxidase subunit X [K00424; EC 7.1.1.7]
cydB (LG402_05610): cytochrome bd ubiquinol oxidase subunit II [K00426; EC 7.1.1.7]
cydB (LG402_11010): cytochrome bd ubiquinol oxidase subunit II [K00426; EC 7.1.1.7]
cydB (LG402_17465): cytochrome bd ubiquinol oxidase subunit II [K00426; EC 7.1.1.7]
ppk1 (LG402_11865): polyphosphate kinase [K00937; EC 2.7.4.1]
ppa (LG402_01390): inorganic pyrophosphatase [K01507; EC 3.6.1.1]
atpB (LG402_20275): F-type H+-transporting ATPase subunit a [K02108]
atpF (LG402_20285): F-type H+-transporting ATPase subunit b [K02109]
atpE (LG402_20280): F-type H+-transporting ATPase subunit c [K02110]
atpA (LG402_20295): F-type H+/Na+-transporting ATPase subunit alpha [K02111; EC 7.1.2.2, 7.2.2.1]
atpD (LG402_20305): F-type H+/Na+-transporting ATPase subunit beta [K02112; EC 7.1.2.2, 7.2.2.1]
atpH (LG402_20290): F-type H+-transporting ATPase subunit delta [K02113]
atpC (LG402_20310): F-type H+-transporting ATPase subunit epsilon [K02114]
atpG (LG402_20300): F-type H+-transporting ATPase subunit gamma [K02115]
cyoE (LG402_03635): heme o synthase [K02257; EC 2.5.1.141]
cyoB (LG402_03650): cytochrome o ubiquinol oxidase subunit I [K02298; EC 7.1.1.3]

## Modules complete in this genome
NADH:quinone oxidoreductase, prokaryotes (M00144)
Succinate dehydrogenase, prokaryotes (M00149)
F-type ATPase, prokaryotes and chloroplasts (M00157)
